One subsystem of Setaria_italica_SEED_model (dengxiao01/model_contorl), a genome-scale metabolic model of Setaria italica: 3 reactions and 3 genes.
The model file names no subsystems; reactions are grouped by the subsystem or pathway that their identifiers have in BiGG, VMH, KEGG or MetaCyc, so a group may be only a fragment of its pathway.

reaction | equation | compartment | EC | gene rule | PMID
rxn11040 | NAD + 6-Phospho-D-gluconate → NADH + CO2 + D-Ribulose5-phosphate | cytosol_0 | 1.1.1.343, 1.1.1.44 | Si026449m or Si006330m or Si001260m | -
rxn11040 | NAD + 6-Phospho-D-gluconate → NADH + CO2 + D-Ribulose5-phosphate | stroma_0 | 1.1.1.343, 1.1.1.44 | Si026449m or Si006330m or Si001260m | -
rxn11040 | NAD + 6-Phospho-D-gluconate → NADH + CO2 + D-Ribulose5-phosphate | mitochondria_0 | 1.1.1.343, 1.1.1.44 | Si026449m or Si006330m or Si001260m | -

Genes: Si026449m, Si006330m, Si001260m

Subsystem: heterolactic fermentation